Phosphatidylethanolamine Biosynthesis PE(20:1(11Z)/24:0) (SMP0082551, PW083569)

Organism: Bos taurus
Category: Metabolite Pathway / Metabolic
Propagated by homology from SMP0015459

Summary
Phosphatidylethanolamines (PE) are a class of phospholipids that incorporate a phosphoric acid headgroup into a diacylglycerol backbone. They are the second most abundant phospholipid in eukaryotic cell membranes, and contrary to phosphatidylcholine, it is concentrated with phosphatidylserine in the cell membrane's inner leaflet. In the visualization, all enzymes that are dark green in colour are membrane-localized. The first pathway synthesizes phosphatidylethanolamine from ethanolamine via the Kennedy pathway. First, the cytosol-localized enzyme choline/ethanolamine kinase catalyzes the conversion of choline into phosphocholine. Second, choline-phosphate cytidylyltransferase, localized to the endoplasmic reticulum membrane, catalyzes the conversion of phosphocholine to CDP-choline. Last, choline/ethanolaminephosphotransferase catalyzes phosphatidylcholine biosynthesis from CDP-choline. It requires either magnesium or manganese ions as cofactors. Phosphatidylethanolamine is also synthesized from phosphatidylserine at the mitochondrial inner membrane by phosphatidylserine decarboxylase. Phosphatidylserine, itself, is synthesized using a base-exchange reaction with phosphatidylcholine. This reaction is catalyzed by phosphatidylserine synthase which is located in the endoplasmic reticulum membrane.

Steps
1. L-Serine + PC(20:1(11Z)/24:0) => Choline + PS(20:1(11Z)/24:0); enzyme: Phosphatidylserine synthase 1 (PTDSS1); EC 2.7.8.-
2. Transport: PS(20:1(11Z)/24:0) [Endoplasmic Reticulum Membrane] => PS(20:1(11Z)/24:0) [Mitochondrial Inner Membrane]
3. PS(20:1(11Z)/24:0) => PE(20:1(11Z)/24:0) + Carbon dioxide; enzyme: Phosphatidylserine decarboxylase proenzyme, mitochondrial (PISD)
4. Transport: PE(20:1(11Z)/24:0) [Endoplasmic Reticulum Membrane] => PE(20:1(11Z)/24:0) [Mitochondrial Inner Membrane]
5. Ethanolamine + Adenosine triphosphate => Adenosine diphosphate + Hydrogen Ion + O-Phosphoethanolamine; enzyme: Choline kinase alpha (CHKA); EC 2.7.1.82
6. Cytidine triphosphate + O-Phosphoethanolamine => CDP-Ethanolamine + Pyrophosphate; enzyme: Ethanolamine-phosphate cytidylyltransferase (PCYT2); EC 2.7.7.14
7. CDP-Ethanolamine + DG(20:1(11Z)/24:0/0:0) => Cytidine monophosphate + PE(20:1(11Z)/24:0); enzyme: Ethanolaminephosphotransferase 1 (SELENOI)

Linked pathways
Phosphatidylcholine Biosynthesis via PC(20:1(11Z)/24:0)

Proteins
Phosphatidylserine decarboxylase proenzyme, mitochondrial (PISD, Q58DH2); Ethanolamine-phosphate cytidylyltransferase (PCYT2, Q5EA75); Choline kinase alpha (CHKA, F1MI39); Phosphatidylserine synthase 1 (PTDSS1, Q2KHY9); Ethanolaminephosphotransferase 1 (SELENOI, Q17QM4)

Metabolites
Adenosine diphosphate; Adenosine triphosphate; CDP-Ethanolamine; Carbon dioxide; Choline; Cytidine monophosphate; Cytidine triphosphate; DG(20:1(11Z)/24:0/0:0); Ethanolamine; Hydrogen Ion; L-Serine; O-Phosphoethanolamine; PC(20:1(11Z)/24:0); PE(20:1(11Z)/24:0); PS(20:1(11Z)/24:0); Pyrophosphate

References
PMID 19393038, PMID 16305752, PMID 6859873